Mismatch repair - Mycobacterium sp. JS623
KEGG pathway msa03430
Organism: Mycobacterium sp. JS623 (Prokaryotes > Bacteria > Actinomycetota > Mycobacterium)
Projected from a reference pathway through KEGG orthologs, so not all of it need apply to this organism.
Class: Genetic Information Processing > Replication and repair

Genes:
- Mycsm_05292: ATP-dependent DNA helicase PcrA [K03657; EC 5.6.2.4]
- Mycsm_01445: DNA/RNA helicase, superfamily I [K03657; EC 5.6.2.4]
- Mycsm_01450: DNA/RNA helicase, superfamily I [K03657; EC 5.6.2.4]
- Mycsm_05043: Exodeoxyribonuclease VII large subunit [K03601; EC 3.1.11.6]
- Mycsm_05044: Exodeoxyribonuclease VII small subunit [K03602; EC 3.1.11.6]
- Mycsm_06468: single stranded DNA-binding protein [K03111]
- Mycsm_04291: single-stranded DNA-binding protein [K03111]
- Mycsm_02935: DNA-directed DNA polymerase III PolC [K02337; EC 2.7.7.7]
- Mycsm_00002: DNA polymerase III, beta subunit [K02338; EC 2.7.7.7]
- Mycsm_06065: DNA polymerase III, subunit gamma/tau [K02343; EC 2.7.7.7]
- Mycsm_04135: DNA polymerase III, delta subunit [K02340; EC 2.7.7.7]
- Mycsm_05956: DNA polymerase III, delta'' subunit [K02341; EC 2.7.7.7]
- Mycsm_07134: DNA polymerase III epsilon subunit-like 3'-5' exonuclease [K02342; EC 2.7.7.7]
- Mycsm_03893: exonuclease, DNA polymerase III, epsilon subunit family [K02342; EC 2.7.7.7]
- Mycsm_06055: exonuclease, DNA polymerase III, epsilon subunit family [K02342; EC 2.7.7.7]
- Mycsm_06916: DNA polymerase III epsilon subunit-like 3'-5' exonuclease [K02342; EC 2.7.7.7]
- Mycsm_02221: DNA ligase, NAD-dependent [K01972; EC 6.5.1.2]
